KBase model GCF_001046955.1: Ubiquinone and other terpenoid-quinone biosynthesis
Organism: Marinovum algicola DG 898
15 reactions and 15 genes.
The model file names no subsystems; reactions are grouped by the subsystem or pathway that their identifiers have in BiGG, VMH, KEGG or MetaCyc, so a group may be only a fragment of its pathway.

1. L-Tyrosine:2-oxoglutarate aminotransferase (rxn00527_c0), EC 2.6.1.1, 2.6.1.5, 2.6.1.57
   2-Oxoglutarate + L-Tyrosine <=> L-Glutamate + p-hydroxyphenylpyruvate  (cytosol)
   Genes: (MALG_RS03430 and MALG_RS15260 and MALG_RS09140 and MALG_RS14815 and MALG_RS06625) or (MALG_RS14220 and MALG_RS13710)

2. 4-Hydroxyphenylpyruvate:oxygen oxidoreductase (hydroxylating,decarboxylating) (rxn01827_c0), EC 1.13.11.27
   O2 + p-hydroxyphenylpyruvate <=> CO2 + Homogentisate  (cytosol)
   Genes: MALG_RS21145 and MALG_RS05470

3. (1R,6R)-6-hydroxy-2-succinylcyclohexa-2,4-diene-1-carboxylate hydrolyase (2-succinylbenzoate-forming) (rxn02832_c0), EC 4.2.1.113
   SHCHC => H2O + Succinylbenzoate  (cytosol)

4. O-Succinylbenzoate:CoA ligase (AMP-forming) (rxn02831_c0), EC 6.2.1.26
   ATP + CoA + Succinylbenzoate => PPi + AMP + H+ + Succinylbenzoyl-CoA  (cytosol)
   Genes: MALG_RS18595

5. O-Succinylbenzoyl-CoA 1,4-dihydroxy-2-naphthoate-lyase (rxn02898_c0), EC 4.1.3.36
   Succinylbenzoyl-CoA => CoA + 1-4-Dihydroxy-2-naphthoate  (cytosol)

6. rxn03397_c0, EC 2.1.1.201
   S-Adenosyl-L-methionine + 2-Octaprenyl-6-methoxy-1,4-benzoquinone => S-Adenosyl-homocysteine + H+ + 2-Octaprenyl-3-methyl-6-methoxy-1,4-benzoquinone  (cytosol)

7. 3-demethylubiquinone-9 3-o-methyltransferase (rxn11946_c0), EC 2.1.1.64
   S-Adenosyl-L-methionine + 2-Octaprenyl-3-methyl-5-hydroxy-6-methoxy-1,4-benzoquinone <=> S-Adenosyl-homocysteine + H+ + Ubiquinone-8  (cytosol)
   Genes: MALG_RS17285

8. S-adenosyl-L-methionine:3-(all-trans-octaprenyl)benzene-1,2-diol 2-O-methyltransferase (rxn03395_c0), EC 2.1.1.222
   S-Adenosyl-L-methionine + 2-Octaprenyl-6-hydroxyphenol <=> S-Adenosyl-homocysteine + H+ + 2-Octaprenyl-6-methoxyphenol  (cytosol)
   Genes: MALG_RS17285

9. 2-Octaprenyl-3-methyl-6-methoxy-1,4-benzoquinone ,NADPH2:oxygen oxidoreductase (rxn04139_c0), EC 1.14.13.-
   NADPH + O2 + H+ + 2-Octaprenyl-3-methyl-6-methoxy-1,4-benzoquinone => H2O + NADP + 2-Octaprenyl-3-methyl-5-hydroxy-6-methoxy-1,4-benzoquinone  (cytosol)
   Genes: MALG_RS01690 and MALG_RS10600

10. Chorismate hydroxymutase (rxn01258_c0), EC 5.4.4.2, 5.4.99.6
   Chorismate => Isochorismate  (cytosol)

11. chorismate pyruvate-lyase (4-hydroxybenzoate-forming) (rxn00966_c0), EC 4.1.3.40
   Chorismate => Pyruvate + 4-Hydroxybenzoate  (cytosol)

12. solanesyl-diphosphate:4-hydroxybenzoate nonaprenyltransferase (rxn05034_c0), EC 2.5.1.39
   4-Hydroxybenzoate + Solanesyl diphosphate <=> PPi + H+ + Nonaprenyl-4-hydroxybenzoate  (cytosol)
   Genes: MALG_RS00870

13. all-trans-octaprenyl-diphosphate:4-hydroxybenzoate 3-octaprenyltransferase (rxn03893_c0), EC 2.5.1.-, 2.5.1.39
   4-Hydroxybenzoate + Farnesylfarnesylgeraniol => PPi + H+ + 3-Octaprenyl-4-hydroxybenzoate  (cytosol)
   Genes: MALG_RS00870

14. 3-octaprenyl-4-hydroxybenzoate carboxy-lyase (rxn03393_c0), EC 4.1.1.-
   H+ + 3-Octaprenyl-4-hydroxybenzoate => CO2 + 2-Octaprenylphenol  (cytosol)

15. rxn03394 (rxn03394_c0), EC 1.14.13.-
   NADPH + O2 + H+ + 2-Octaprenylphenol => H2O + NADP + 2-Octaprenyl-6-hydroxyphenol  (cytosol)
   Genes: MALG_RS17860